inulin degradation in an organism or community that the file does not name
Subsystem of ccme_p (ZOROLOLO/Chroococcidiopsis_GEM), a genome-scale metabolic model of an organism or community that the file does not name. It holds 5 reactions and 3 genes.

1. Raffinose fructohydrolase (rxn01737_c0), EC 3.2.1.26, 3.2.1.48
   H2O + Melitose => D-Fructose + Melibiose  (cytosol)
   Genes: NZ_CP083761_1_3207 or NZ_CP083761_1_5408 or NZ_CP083761_1_796

2. Stachyose fructohydrolase (rxn02597_c0), EC 3.2.1.26, 3.2.1.48
   H2O + Stachyose => D-Fructose + Manninotriose  (cytosol)
   Genes: NZ_CP083761_1_3207 or NZ_CP083761_1_5408 or NZ_CP083761_1_796

3. Sucrose 6-phosphate fructohydrolase (rxn02760_c0), EC 3.2.1.26, 3.2.1.48
   H2O + 6-Phosphosucrose => D-glucose-6-phosphate + D-Fructose  (cytosol)
   Genes: NZ_CP083761_1_3207 or NZ_CP083761_1_5408 or NZ_CP083761_1_796

4. sucrose alpha-glucohydrolase (rxn15069_c0), EC 3.2.1.26, 3.2.1.48
   H2O + Sucrose => ALPHA-D-GLUCOSE + FRUCTOSE  (cytosol)
   Genes: NZ_CP083761_1_3207 or NZ_CP083761_1_5408 or NZ_CP083761_1_796

5. R06102 (rxn15584_c0), EC 3.2.1.26, 3.2.1.48
   H2O + 6-Phosphosucrose => 6-O-phosphonato-alpha-D-glucopyranose + FRUCTOSE  (cytosol)
   Genes: NZ_CP083761_1_3207 or NZ_CP083761_1_5408 or NZ_CP083761_1_796